One subsystem of AGORA 1.03 Neisseria mucosa ATCC 25996, a genome-scale metabolic model of Neisseria mucosa ATCC 25996: 26 reactions and 16 genes.

1. dihydroxy-acid dehydratase (2,3-dihydroxy-3-methylbutanoate), EC 4.2.1.9
   (R)-2,3-Dihydroxy-3-methylbutanoate → 3-methyl-2-oxobutanoate + H2O  (cytosol)
   Genes: 546266.6.peg.1588

2. 3-methyl-2-oxobutanoate synthase
   3-Carboxy-3-hydroxy-4-methylpentanoate + CoA + H+ ⇌ 3-methyl-2-oxobutanoate + Acetyl-CoA + H2O  (cytosol)
   Genes: 546266.6.peg.460

3. 2-oxoisovalerate dehydrogenase (acylating; 3-methyl-2-oxobutanoate), EC 1.2.1.25
   3-methyl-2-oxobutanoate + CoA + NAD+ → CO2 + isobutyryl-CoA(4-) + NADH  (cytosol)

4. acyl-CoA dehydrogenase (Isobutiryl-CoA), EC 1.3.99.2
   2 isobutyryl-CoA(4-) + O2 → 2 2-Methylprop-2-enoyl-CoA + 2 H2O  (cytosol)
   Genes: g.2185.peg.1872

5. Valine Transaminase, EC 2.6.1.42, 2.6.1.6
   2-Oxoglutarate + L-valine ⇌ 3-methyl-2-oxobutanoate + L-glutamate(1-)  (cytosol)
   Genes: 546266.6.peg.497

6. Valine-pyruvate aminotransferase, reversible, EC 2.6.1.66
   pyruvate + L-valine ⇌ 3-methyl-2-oxobutanoate + L-alanine  (cytosol)
   Genes: 546266.6.peg.2390

7. Isoleucine Transaminase, EC 2.6.1.42
   2-Oxoglutarate + L-isoleucine ⇌ 3-methyl-2-oxopentanoate + L-glutamate(1-)  (cytosol)
   Genes: 546266.6.peg.497

8. 2-oxoisovalerate dehydrogenase (acylating; 3-methyl-2-oxopentanoate), EC 1.2.1, 1.2.1.25
   3-methyl-2-oxopentanoate + CoA + NAD+ → 2-methylbutanoyl-CoA(4-) + CO2 + NADH  (cytosol)
   Genes: unknown gene

9. (S)-2-methylbutanoyl-CoA:oxygen 2,3-oxidoreductase, EC 1.3.99.2
   2 2-methylbutanoyl-CoA(4-) + O2 → 2 2-methylcrotonoyl-CoA(4-) + 2 H2O  (cytosol)
   Genes: g.2185.peg.1872

10. Leucine Transaminase, EC 2.6.1.42, 2.6.1.6, 2.6.1.67
   2-Oxoglutarate + L-leucine ⇌ 4-methyl-2-oxopentanoate + L-glutamate(1-)  (cytosol)
   Genes: 546266.6.peg.497

11. 2-oxoisovalerate dehydrogenase (acylating; 4-methyl-2-oxopentaoate), EC 1.2.1, 1.2.1.25
   4-methyl-2-oxopentanoate + CoA + NAD+ ⇌ CO2 + Isovaleryl-CoA + NADH  (cytosol)
   Genes: unknown gene

12. 3-isopropylmalate dehydrogenase (EC 1.1.1.85)
   3-Carboxy-2-hydroxy-4-methylpentanoate + NAD+ ⇌ 3-Carboxy-4-methyl-2-oxopentanoate + H+ + NADH  (cytosol)
   Genes: 546266.6.peg.964

13. 2-Oxo-4-methyl-3-carboxypentanoate decarboxylation, EC 1.1.1.85
   3-Carboxy-4-methyl-2-oxopentanoate + H+ → 4-methyl-2-oxopentanoate + CO2  (cytosol)
   Genes: g.2185.peg.2694

14. 3-isopropylmalate dehydratase, EC 4.2.1.33
   3-Carboxy-2-hydroxy-4-methylpentanoate ⇌ 2-Isopropylmaleate + H2O  (cytosol)
   Genes: 546266.6.peg.958 or 546266.6.peg.961

15. 2-isopropylmalate hydratase, EC 4.2.1.33
   2-Isopropylmaleate + H2O ⇌ 3-Carboxy-3-hydroxy-4-methylpentanoate  (cytosol)
   Genes: g.2185.peg.2084 or g.2185.peg.2218 or (g.2185.peg.2084 and g.2185.peg.2218)

16. ketol-acid reductoisomerase (2,3-dihydroxy-3-methylbutanoate), EC 1.1.1.383, 1.1.1.86
   (R)-2,3-Dihydroxy-3-methylbutanoate + NADP+ ⇌ (S)-2-Acetolactate + H+ + NADPH  (cytosol)
   Genes: 546266.6.peg.2679

17. 2-Acetolactate pyruvate-lyase (carboxylating), EC 2.2.1.6
   (S)-2-Acetolactate + Thiamine diphosphate ⇌ Hydroxy ethyl Thiamin diphosphate + pyruvate  (cytosol)
   Genes: 546266.6.peg.2681 or 546266.6.peg.2682

18. (S)-2-Aceto-2-hydroxybutanoate pyruvate-lyase (carboxylating)
   2-Oxobutanoate + Hydroxy ethyl Thiamin diphosphate ⇌ (S)-2-Aceto-2-hydroxybutanoate + Thiamine diphosphate  (cytosol)
   Genes: 546266.6.peg.2681 or 546266.6.peg.2682

19. (S)-2-Aceto-2-hydroxybutanoate isomerase
   (S)-2-Aceto-2-hydroxybutanoate ⇌ (R)-3-Hydroxy-3-methyl-2-oxopentanoate  (cytosol)
   Genes: g.2185.peg.1930 or g.2185.peg.1930

20. (R)-2,3-Dihydroxy-3-methylpentanoate:NADP+ oxidoreductase
   (R)-2,3-Dihydroxy-3-methylpentanoate + NADP+ ⇌ (R)-3-Hydroxy-3-methyl-2-oxopentanoate + H+ + NADPH  (cytosol)
   Genes: g.2185.peg.1930 or g.2185.peg.1930

21. ketol-acid reductoisomerase (2-Acetolactate), EC 1.1.1.86
   (S)-2-Aceto-2-hydroxybutanoate + H+ + NADPH ⇌ (R)-2,3-Dihydroxy-3-methylpentanoate + NADP+  (cytosol)
   Genes: 546266.6.peg.2679

22. Dihydroxy-acid dehydratase (2,3-dihydroxy-3-methylpentanoate), EC 4.2.1.9
   (R)-2,3-Dihydroxy-3-methylpentanoate → 3-methyl-2-oxopentanoate + H2O  (cytosol)
   Genes: 546266.6.peg.1588

23. pyruvatethiamin diphosphate acetaldehydetransferase
   H+ + pyruvate + Thiamine diphosphate → CO2 + Hydroxy ethyl Thiamin diphosphate  (cytosol)
   Genes: 546266.6.peg.2681 or 546266.6.peg.2682

24. Lipoamide synthase
   S-Acetyldihydrolipoamide + Thiamine diphosphate → Hydroxy ethyl Thiamin diphosphate + lipoamide  (cytosol)
   Genes: g.2185.peg.477

25. (S)-2-Acetolactate isomerase
   (S)-2-Acetolactate ⇌ 2-Oxo-3-hydroxyisovalerate  (cytosol)
   Genes: g.2185.peg.1930

26. ketol-acid reductoisomerase (2,3-dihydroxy-3-methylbutanoate)
   (R)-2,3-Dihydroxy-3-methylbutanoate + NADP+ ⇌ 2-Oxo-3-hydroxyisovalerate + H+ + NADPH  (cytosol)
   Genes: 546266.6.peg.2679

Subsystem: Valine, leucine, and isoleucine metabolism